# Mismatch repair - Alteromonas sp. RKMC-009
KEGG pathway alr03430
Organism: Alteromonas sp. RKMC-009 (Prokaryotes > Bacteria > other Gammaproteobacteria > Alteromonas)
Genes are placed on KEGG's reference pathway by orthology. The organism may not use every step.
Class: Genetic Information Processing > Replication and repair

## Genes
- mutS (DS731_05870): DNA mismatch repair protein MutS [K03555]
- mutL (DS731_02480): DNA mismatch repair endonuclease MutL [K03572]
- mutH (DS731_03435): DNA mismatch repair endonuclease MutH [K03573]
- uvrD (DS731_02150): DNA helicase II [K03657; EC 5.6.2.4]
- sbcB (DS731_12125): exodeoxyribonuclease I [K01141; EC 3.1.11.1]
- xseA (DS731_14595): exodeoxyribonuclease VII large subunit [K03601; EC 3.1.11.6]
- xseB (DS731_14120): exodeoxyribonuclease VII small subunit [K03602; EC 3.1.11.6]
- recJ (DS731_04270): single-stranded-DNA-specific exonuclease RecJ [K07462; EC 3.1.-.-]
- ssb (DS731_07455): single-stranded DNA-binding protein [K03111]
- DS731_19595: single-stranded DNA-binding protein [K03111]
- dnaE (DS731_06180): DNA polymerase III subunit alpha [K02337; EC 2.7.7.7]
- dnaN (DS731_00010): DNA polymerase III subunit beta [K02338; EC 2.7.7.7]
- DS731_13970: DNA polymerase III subunit gamma/tau [K02343; EC 2.7.7.7]
- holA (DS731_09735): DNA polymerase III subunit delta [K02340; EC 2.7.7.7]
- holB (DS731_11865): DNA polymerase III subunit delta' [K02341; EC 2.7.7.7]
- dnaQ (DS731_12020): DNA polymerase III subunit epsilon [K02342; EC 2.7.7.7]
- DS731_20690: DNA polymerase III subunit epsilon [K02342; EC 2.7.7.7]
- DS731_17980: 3'-5' exonuclease [K02342; EC 2.7.7.7]
- DS731_16315: DNA polymerase III subunit chi [K02339; EC 2.7.7.7]
- ligA (DS731_10320): NAD-dependent DNA ligase LigA [K01972; EC 6.5.1.2]
- DS731_18825: Dam family site-specific DNA-(adenine-N6)-methyltransferase [K06223; EC 2.1.1.72]
